AGORA2 Bacillus pumilus ATCC 7061: Drug metabolism
Organism: Bacillus pumilus ATCC 7061
7 reactions and 9 genes.

1. 5-aminosalicylic acid acetylation
   5-Aminosalicylic Acid (Mesalamine) + Acetyl-CoA => N-Acetyl-5-Aminosalicylic Acid + Coenzyme A  (cytosol)
   Genes: 536229.4.1521_48.peg

2. Glycerone Phosphate Phosphohydrolase (Fostamatinib)
   O2 [extracellular space] + R788 (Fostamatinib) [extracellular space] => Carbon dioxide [extracellular space] + proton [cytosol] + hydrogenphosphate [cytosol] + R406 [extracellular space]
   Genes: 536229.4.1752.peg or 536229.4.936.peg

3. Chloramphenicol Microbiota nitroreduction
   Chloramphenicol + proton + Nicotinamide adenine dinucleotide phosphate - reduced <=> Water + Nicotinamide adenine dinucleotide phosphate + Nitrosochloramphenicol  (cytosol)
   Genes: 536229.4.1567.peg or 536229.4.1878.peg or 536229.4.2414.peg or 536229.4.2889.peg

4. Clonazepam Microbiota nitroreduction
   Clonazepam + 3 proton + 3 Nicotinamide adenine dinucleotide phosphate - reduced <=> 7-Aminoclonazepam + 2 Water + 3 Nicotinamide adenine dinucleotide phosphate  (cytosol)
   Genes: 536229.4.1567.peg or 536229.4.1878.peg or 536229.4.2414.peg or 536229.4.2889.peg

5. Cytidine Deaminase (Gemcitabine)
   Gemcitabine + Water + proton => 2,2-Difluorodeoxyuridine + Ammonium  (cytosol)
   Genes: 536229.4.3647.peg or 536229.4.71.peg

6. 5-aminosalicylic acid acetylation
   Acetyl-CoA + Isoniazid <=> N-Acetylisoniazid + Coenzyme A  (cytosol)
   Genes: 536229.4.1521_48.peg

7. Nitrazepam Microbiota nitroreduction
   3 proton + 3 Nicotinamide adenine dinucleotide phosphate - reduced + Nitrazepam, Benzalin, Neozepam <=> 7-Amino Nitrozepam + 2 Water + 3 Nicotinamide adenine dinucleotide phosphate  (cytosol)
   Genes: 536229.4.1567.peg or 536229.4.1878.peg or 536229.4.2414.peg or 536229.4.2889.peg

Genes: 536229.4.1521_48.peg, 536229.4.1752.peg, 536229.4.936.peg, 536229.4.1567.peg, 536229.4.1878.peg, 536229.4.2414.peg, 536229.4.2889.peg, 536229.4.3647.peg, 536229.4.71.peg